tRNA charging in an organism or community that the file does not name
Subsystem of CfelisWinnie (maureencarey/paradigm), a genome-scale metabolic model of an organism or community that the file does not name. It holds 20 reactions and 34 genes.
The model file names no subsystems; reactions are grouped by the subsystem or pathway that their identifiers have in BiGG, VMH, KEGG or MetaCyc, so a group may be only a fragment of its pathway.

- L-Alanine + ATP + TRNA(Ala) -> L-Alanyl-tRNA(Ala) + AMP + Diphosphate in the cytosol. Alanyl-tRNA synthetase (EC 6.1.1.7), encoded by CF001863.mRNA-p1.
- L-Arginine + ATP + TRNA(Arg) -> AMP + L-Arginyl-tRNA(Arg) + Diphosphate in the cytosol. Arginyl-tRNA synthetase (EC 6.1.1.19), encoded by CF001841.mRNA-p1 or CF002620.mRNA-p1.
- L-Aspartate + ATP + TRNA(Asp) -> AMP + L-Aspartyl-tRNA(Asp) + Diphosphate in the cytosol. Aspartyl-tRNA synthetase (EC 6.1.1.23, 6.1.1.12), encoded by CF004096.mRNA-p1.
- ATP + L-Lysine + TRNA(Lys) -> AMP + L-Lysine-tRNA (Lys) + Diphosphate in the cytosol. Lysyl-tRNA synthetase (EC 6.1.1.6), encoded by CF000995.mRNA-p1 or CF001069.mRNA-p1.
- ATP + TRNA(Val) + L-Valine -> AMP + Diphosphate + L-Valyl-tRNA(Val) in the cytosol. Valyl-tRNA synthetase (EC 6.1.1.9), encoded by CF000037.mRNA-p1 or CF000950.mRNA-p1 or CF002781.mRNA-p1.
- ATP + L-Phenylalanine + TRNA(Phe) -> AMP + L-Phenylalanyl-tRNA(Phe) + Diphosphate in the cytosol. Phenylalanyl-tRNA synthetase (EC 6.1.1.20), encoded by (CF001342.mRNA-p1 and CF004286.mRNA-p1) or CF001342.mRNA-p1 or CF003302.mRNA-p1 or CF004286.mRNA-p1.
- ATP + L-Serine + TRNA(SeCys) -> AMP + Diphosphate + L-Seryl-tRNA(Sec) in the cytosol. Seryl-tRNA synthetase (selenocystein) (EC 6.1.1.11), encoded by CF000632.mRNA-p1 or CF000813.mRNA-p1.
- ATP + L-Cysteine + TRNA(Cys) -> AMP + L-Cysteinyl-tRNA(Cys) + Diphosphate in the cytosol. Cysteinyl-tRNA synthetase (EC 6.1.1.15, 6.1.1.16), encoded by CF000110.mRNA-p1 or CF000932.mRNA-p1.
- ATP + L-Leucine + TRNA(Leu) -> AMP + L-Leucyl-tRNA(Leu) + Diphosphate in the cytosol. Leucyl-tRNA synthetase (EC 6.1.1.4), encoded by CF000287.mRNA-p1 or CF000932.mRNA-p1.
- ATP + L-Methionine + TRNA(Met) -> AMP + L-Methionyl-tRNA (Met) + Diphosphate in the cytosol. Methionyl-tRNA synthetase (EC 6.1.1.10), encoded by CF000264.mRNA-p1.
- ATP + L-Threonine + TRNA(Thr) -> AMP + Diphosphate + L-Threonyl-tRNA(Thr) in the cytosol. Threonyl-tRNA synthetase (EC 6.1.1.3), encoded by CF002896.mRNA-p1.
- ATP + TRNA(Trp) + L-Tryptophan -> AMP + Diphosphate + L-Tryptophanyl-tRNA(Trp) in the cytosol. Tryptophanyl-tRNA synthetase (EC 6.1.1.2), encoded by CF002682.mRNA-p1 or CF002817.mRNA-p1.
- L-Asparagine + ATP + TRNA Asn C10H17O10PR2 -> AMP + L-Asparaginyl-tRNA(Asn) + Diphosphate in the cytosol. Asparaginyl-tRNA synthetase (EC 6.1.1.22), encoded by CF002729.mRNA-p1 or CF003654.mRNA-p1 or CF004096.mRNA-p1.
- ATP + L-Glutamine + TRNA(Gln) -> AMP + L-Glutaminyl-tRNA(Gln) + Diphosphate in the cytosol. Glutaminyl-tRNA synthetase (EC 6.1.1.18), encoded by CF000052.mRNA-p1 or CF001359.mRNA-p1 or CF001699.mRNA-p1.
- ATP + Glycine + TRNA(Gly) -> AMP + Glycyl-tRNA(Gly) + Diphosphate in the cytosol. Glycyl-tRNA synthetase (EC 6.1.1.14), encoded by CF002184.mRNA-p1.
- ATP + L-Histidine + TRNA(His) -> AMP + L-Histidyl-tRNA(His) + Diphosphate in the cytosol. Histidyl-tRNA synthetase (EC 6.1.1.21), encoded by CF000653.mRNA-p1 or CF001519.mRNA-p1.
- ATP + L-Isoleucine + TRNA(Ile) -> AMP + L-Isoleucyl-tRNA(Ile) + Diphosphate in the cytosol. Isoleucyl-tRNA synthetase (EC 6.1.1.5), encoded by CF000036.mRNA-p1 or CF000037.mRNA-p1 or CF001023.mRNA-p1.
- ATP + L-Proline + TRNA(Pro) -> AMP + Diphosphate + L-Prolyl-tRNA(Pro) in the cytosol. Prolyl-tRNA synthetase (EC 6.1.1.15), encoded by CF000757.mRNA-p1 or CF002697.mRNA-p1.
- ATP + L-Serine + TRNA(Ser) -> AMP + Diphosphate + L-Seryl-tRNA(Ser) in the cytosol. Seryl-tRNA synthetase (EC 6.1.1.11), encoded by CF000632.mRNA-p1 or CF000813.mRNA-p1.
- ATP + TRNA(Tyr) + L-Tyrosine -> AMP + Diphosphate + L-Tyrosyl-tRNA(Tyr) in the cytosol. Tyrosyl-tRNA synthetase (EC 6.1.1.1), encoded by CF001153.mRNA-p1.

Genes: CF001863.mRNA-p1, CF001841.mRNA-p1, CF002620.mRNA-p1, CF004096.mRNA-p1, CF000995.mRNA-p1, CF001069.mRNA-p1, CF000037.mRNA-p1, CF000950.mRNA-p1, CF002781.mRNA-p1, CF001342.mRNA-p1, CF004286.mRNA-p1, CF003302.mRNA-p1, CF000632.mRNA-p1, CF000813.mRNA-p1, CF000110.mRNA-p1, CF000932.mRNA-p1, CF000287.mRNA-p1, CF000264.mRNA-p1, CF002896.mRNA-p1, CF002682.mRNA-p1, CF002817.mRNA-p1, CF002729.mRNA-p1, CF003654.mRNA-p1, CF000052.mRNA-p1, CF001359.mRNA-p1, CF001699.mRNA-p1, CF002184.mRNA-p1, CF000653.mRNA-p1, CF001519.mRNA-p1, CF000036.mRNA-p1, CF001023.mRNA-p1, CF000757.mRNA-p1, CF002697.mRNA-p1, CF001153.mRNA-p1